One subsystem of 2702.514 (emmamglass/ProbioticsAndWomensHealth), a genome-scale metabolic model of Gardnerella vaginalis: 6 reactions and 7 genes.
The model file names no subsystems; reactions are grouped by the subsystem or pathway that their identifiers have in BiGG, VMH, KEGG or MetaCyc, so a group may be only a fragment of its pathway.
Gene identifiers with a prefix, such as ctet:BN906_02139, appear to be sequence matches in KEGG and can belong to other species.

reaction | equation | compartment | EC | gene rule | PMID
Phosphatidylglycerol:Membrane-Derived-Oligosaccharide-D-Glucose Glycerophosphotransferase | Phosphatidylglycerol + Diglucosyl-diacylglycerol <=> Glycerophosphoglycoglycerolipid + 1,2-Diacyl-sn-glycerol | cytosol | 2.7.8.20 | ctet:BN906_02139 | -
ATP:1,2-diacylglycerol 3-phosphotransferase | ATP + 1,2-Diacyl-sn-glycerol <=> 1,2-diacyl-sn-glycerol 3-phosphate + ADP + H+ | cytosol | 2.7.1.107 | bdn:BBDE_0462 or apr:Apre_0330 | -
UDPglucose:1,2-diacylglycerol 3-D-glucosyltransferase | UDP-glucose + 1,2-Diacyl-sn-glycerol <=> Glcbeta1->3acyl2Gro + UDP | cytosol | 2.4.1.157, 2.4.1.336 | gvg:HMPREF0421_20434 | -
Diacylglycerol Acylhydrolase | H2O + 1,2-Diacyl-sn-glycerol <=> Glyceride + Carboxylic acid + H+ | cytosol | 3.1.1.3, 3.1.1.79 | pbw:D172_005850 | -
Sn-Glycerol-3-Phosphate Phosphohydrolase | Glycerol-3-phosphate + H2O => Glycerol + Phosphate | cytosol | 3.1.3.21 | gvh:HMPREF9231_0959 or goq:ACH46_11765 | -
Triacylglycerol acylhydrolase | Triglyceride + H2O <=> 1,2-Diacyl-sn-glycerol + Fatty acid + H+ | cytosol | 3.1.1.3 | pbw:D172_005850 | -

Genes: ctet:BN906_02139, bdn:BBDE_0462, apr:Apre_0330, gvh:HMPREF9231_0959, goq:ACH46_11765, gvg:HMPREF0421_20434, pbw:D172_005850

Subsystem: Glycerolipid metabolism